Lactobacillus acetotolerans strain UBA4829 (Tjmoutinho/Lactobacillus): Atrazine degradation
Organism: Lactobacillus acetotolerans
4 reactions and 2 genes.
The model file names no subsystems; reactions are grouped by the subsystem or pathway that their identifiers have in BiGG, VMH, KEGG or MetaCyc, so a group may be only a fragment of its pathway.

reaction | equation | compartment | EC | gene rule | PMID
rxn04779 | H2O + H+ + Cyromazine <=> NH3 + N-Cyclopropylammeline | cytosol | 3.5.4.- | 1600_._19_._peg_._505 | -
rxn04780 | H2O + H+ + N-Cyclopropylammeline <=> NH3 + N-Cyclopropylammelide | cytosol | 3.5.4.- | 1600_._19_._peg_._505 | -
rxn04781 | H2O + H+ + N-Cyclopropylammelide <=> Cyanuric acid + Cyclopropylamine | cytosol | 3.5.4.- | 1600_._19_._peg_._505 | -
biuret amidohydrolase | H2O + Biuret <=> NH3 + Allophanate | cytosol | 3.5.1.84 | 1600_._19_._peg_._1277 | -